One subsystem of Bifidobacterium breve DSM 20213 (Lishijiagg/GEM_for_AI_training), a genome-scale metabolic model of Bifidobacterium breve DSM 20213 = JCM 1192: 33 reactions and 6 genes.
The model file names no subsystems; reactions are grouped by the subsystem or pathway that their identifiers have in BiGG, VMH, KEGG or MetaCyc, so a group may be only a fragment of its pathway.

- 24 CDP-glycerol + Diglucosyl-1,2 dianteisoheptadecanoylglycerol <=> Anteisoheptadecanoyllipoteichoic acid (n=24), linked, unsubstituted + 24 CMP + 24 H+ in the cytosol. Anteisoheptadecanoyl-lipoteichoic acid synthesis (n=24), linked, unsubstituted, no gene assigned.
- Anteisoheptadecanoyllipoteichoic acid (n=24), linked, unsubstituted + 24 UDP-N-acetyl-alpha-D-glucosamine(2-) <=> Anteisoheptadecanoyllipoteichoic acid (n=24), linked,-N-acetyl-D-glucosamine + 24 H+ + 24 UDP in the cytosol. Anteisoheptadecanoyl-lipoteichoic acid synthesis (n=24), linked, N-acetylglucosamine substituted, encoded by BBBR_RS07665.
- Anteisoheptadecanoyllipoteichoic acid (n=24), linked, unsubstituted + 24 UDPglucose <=> Anteisoheptadecanoyllipoteichoic acid (n=24), linked, glucose substituted + 24 H+ + 24 UDP in the cytosol. Anteisoheptadecanoyl-lipoteichoic acid synthesis n=24 linked glucose substituted, no gene assigned.
- Anteisoheptadecanoyllipoteichoic acid (n=24), linked, unsubstituted + 24 D-alanine + 24 ATP-energy => Anteisoheptadecanoyllipoteichoic acid (n=24), linked,-D-alanine substituted + 24 AMP + 24 H2O + 24 Diphosphate in the cytosol. Anteisoheptadecanoyl-lipoteichoic acid synthesis n=24 unlinked D-alanine substituted, no gene assigned.
- H+ + Peptidoglycan polymer (n-1 subunits) + Undecaprenyl-diphospho-N-acetylmuramoyl-(N-acetylglucosamine)-L-ala-D-glu-meso-2,6-diaminopimeloyl-D-ala-D-ala => CO2 + Peptidoglycan polymer (n subunits) + Undecaprenyl diphosphate in the cytosol. Peptidoglycan subunit synthesis, encoded by BBBR_RS00775.
- Myristoyllipoteichoic acid (n=24), linked, unsubstituted + 24 UDP-N-acetyl-alpha-D-glucosamine(2-) <=> 24 H+ + Myristoyllipoteichoic acid (n=24), linked,-N-acetyl-D-glucosamine + 24 UDP in the cytosol. Myristoyl-lipoteichoic acid synthesis (n=24), linked, N-acetylglucosamine substituted, encoded by BBBR_RS07665.
- Palmitoyllipoteichoic acid (n=24), linked, unsubstituted + 24 UDP-N-acetyl-alpha-D-glucosamine(2-) <=> 24 H+ + Palmitoyllipoteichoic acid (n=24), linked,-N-acetyl-D-glucosamine + 24 UDP in the cytosol. Palmitoyl-lipoteichoic acid synthesis (n=24), linked, N-acetylglucosamine substituted, encoded by BBBR_RS07665.
- Anteisopentadecanoyllipoteichoic acid (n=24), linked, unsubstituted + 24 UDP-N-acetyl-alpha-D-glucosamine(2-) <=> Anteisopentadecanoyllipoteichoic acid (n=24), linked,-N-acetyl-D-glucosamine + 24 H+ + 24 UDP in the cytosol. Anteisopentadecanoyl-lipoteichoic acid synthesis (n=24), linked, N-acetylglucosamine substituted, encoded by BBBR_RS07665.
- Isotetradecanoyllipoteichoic acid (n=24), linked, unsubstituted + 24 UDP-N-acetyl-alpha-D-glucosamine(2-) <=> 24 H+ + Isotetradecanoyllipoteichoic acid (n=24), linked,-N-acetyl-D-glucosamine + 24 UDP in the cytosol. Isotetradecanoyl-lipoteichoic acid synthesis (n=24), linked, N-acetylglucosamine substituted, encoded by BBBR_RS07665.
- Isopentadecanoyllipoteichoic acid (n=24), linked, unsubstituted + 24 UDP-N-acetyl-alpha-D-glucosamine(2-) <=> 24 H+ + Isopentadecanoyllipoteichoic acid (n=24), linked,-N-acetyl-D-glucosamine + 24 UDP in the cytosol. Isopentadecanoyl-lipoteichoic acid synthesis (n=24), linked, N-acetylglucosamine substituted, encoded by BBBR_RS07665.
- Isohexadecanoyllipoteichoic acid (n=24), linked, unsubstituted + 24 UDP-N-acetyl-alpha-D-glucosamine(2-) <=> 24 H+ + Isohexadecanoyllipoteichoic acid (n=24), linked,-N-acetyl-D-glucosamine + 24 UDP in the cytosol. Isohexadecanoyl-lipoteichoic acid synthesis (n=24), linked, N-acetylglucosamine substituted, encoded by BBBR_RS07665.
- H2O + 30 UDP-N-acetyl-D-galactosamine(2-) + 30 UDPglucose <=> Minor teichoic acid (acetylgalactosamine glucose phosphate, n=30) + 30 UDP + 30 UMP in the cytosol. Minor teichoic acid synthesis (n=30), no gene assigned.
- 1,2-Diisoheptadecanoyl-sn-glycerol + UDPglucose <=> H+ + Monoglucosyl-1,2 diisoheptadecanoylglycerol + UDP in the cytosol. Isoheptadecanoyl-UDP-glucosyltransferase (monoglucosyl), no gene assigned.
- Monoglucosyl-1,2 diisoheptadecanoylglycerol + UDPglucose <=> Diglucosyl-1,2 diisoheptadecanoylglycerol + H+ + UDP in the cytosol. Isoheptadecanoyl-UDP-glucosyltransferase (diglucosyl), no gene assigned.
- 24 CDP-glycerol + Diglucosyl-1,2 diisoheptadecanoylglycerol <=> 24 CMP + 24 H+ + Isoheptadecanoyllipoteichoic acid (n=24), linked, unsubstituted in the cytosol. Isoheptadecanoyl-lipoteichoic acid synthesis (n=24), linked, unsubstituted, no gene assigned.
- Isoheptadecanoyllipoteichoic acid (n=24), linked, unsubstituted + 24 UDP-N-acetyl-alpha-D-glucosamine(2-) <=> 24 H+ + Isoheptadecanoyllipoteichoic acid (n=24), linked,-N-acetyl-D-glucosamine + 24 UDP in the cytosol. Isoheptadecanoyl-lipoteichoic acid synthesis (n=24), linked, N-acetylglucosamine substituted, encoded by BBBR_RS07665.
- Isoheptadecanoyllipoteichoic acid (n=24), linked, unsubstituted + 24 UDPglucose <=> 24 H+ + Isoheptadecanoyllipoteichoic acid (n=24), linked, glucose substituted + 24 UDP in the cytosol. Isoheptadecanoyl-lipoteichoic acid synthesis n=24 linked glucose substituted, no gene assigned.
- 24 D-alanine + 24 ATP-energy + Isoheptadecanoyllipoteichoic acid (n=24), linked, unsubstituted => 24 AMP + 24 H2O + Isoheptadecanoyllipoteichoic acid (n=24), linked,-D-alanine substituted + 24 Diphosphate in the cytosol. Isoheptadecanoyl-lipoteichoic acid synthesis n=24 unlinked D-alanine substituted, no gene assigned.
- CMP + 2 H+ + Plasmenylethanolamine <=> CDP-ethanolamine(1-) + 1-Alkenyl-2-acylglycerol in the cytosol. R07384, encoded by mraY or mraY.
- N-Acetyl-beta-D-mannosaminyl-1,4-N-acetyl-D- glucosaminyldiphosphoundecaprenol + 45 CDP-glycerol <=> 45 CMP + 45 H+ + Prenol-45n teichoic acid in the cytosol. CDP-glycerol polyglycerophosphate glycerophosphotransferase, no gene assigned.
- Prenol-45n teichoic acid + 45 UDPglucose <=> 45 H+ + Prenol-45n teichoic acid-glucose substituted + 45 UDP in the cytosol. Polyglycerol-phosphate alpha-glucosyltransferase, no gene assigned.
- Peptidoglycan polymer (n-1 subunits) + Prenol-45n teichoic acid-glucose substituted <=> Glycerol teichoic acid (n=45), linked, glucose substituted + Undecaprenyl phosphate in the cytosol. Teichoic acid glucose substituted export, encoded by BBBR_RS09230 and unknown gene.
- Peptidoglycan polymer (n-1 subunits) + Prenol-45n teichoic acid-alanine substituted <=> Glycerol teichoic acid (n=45), linked,-D-ala substituted + Undecaprenyl phosphate in the cytosol. Teichoic acid D-alanine substituted export, encoded by BBBR_RS09230 and unknown gene.
- Peptidoglycan polymer (n-1 subunits) + Prenol-45n teichoic acid <=> Glycerol teichoic acid (n=45), linked, unsubstituted + Undecaprenyl phosphate in the cytosol. Teichoic acid unsubstituted export, encoded by BBBR_RS09230 and unknown gene.
- 45 D-alanine + 45 ATP-energy + Prenol-45n teichoic acid => 45 AMP + 45 H2O + 45 Diphosphate + Prenol-45n teichoic acid-alanine substituted in the cytosol. D-alanine-polyphosphoribitol ligase, no gene assigned.
- 1,2-Diacyl-sn-glycerol (dioctadecanoyl, n-C18:0) + UDPglucose => H+ + Monoglucosyl-1,2 distearoylglycerol + UDP in the cytosol. Stearoyl-UDP-glucosyltransferase monoglucosyl, no gene assigned.
- Monoglucosyl-1,2 distearoylglycerol + UDPglucose => Diglucosyl-1,2 distearoylglycerol + H+ + UDP in the cytosol. Stearoyl-UDP-glucosyltransferase diglucosyl, no gene assigned.
- 24 CDP-glycerol + Diglucosyl-1,2 distearoylglycerol <=> 24 CMP + 24 H+ + Stearoyllipoteichoic acid (n=24), linked, unsubstituted in the cytosol. Stearoyl-lipoteichoic acid synthesis (n=24), linked, unsubstituted, no gene assigned.
- Stearoyllipoteichoic acid (n=24), linked, unsubstituted + 24 UDP-N-acetyl-alpha-D-glucosamine(2-) <=> 24 H+ + Stearoyllipoteichoic acid (n=24), linked,-N-acetyl-D-glucosamine + 24 UDP in the cytosol. Stearoyl-lipoteichoic acid synthesis (n=24), linked, N-acetylglucosamine substituted, encoded by BBBR_RS07665.
- Stearoyllipoteichoic acid (n=24), linked, unsubstituted + 24 UDPglucose <=> 24 H+ + Stearoyllipoteichoic acid (n=24), linked, glucose substituted + 24 UDP in the cytosol. Stearoyl-lipoteichoic acsd synthesis n=24 linked glucose substituted, no gene assigned.
- 24 D-alanine + 24 ATP-energy + Stearoyllipoteichoic acid (n=24), linked, unsubstituted => 24 AMP + 24 H2O + 24 Diphosphate + Stearoyllipoteichoic acid (n=24), linked,-D-alanine substituted in the cytosol. Stearoyl-lipoteichoic acid synthesis n=24 unlinked D-alanine substituted, no gene assigned.
- ATP-energy + L-lysine + UDP-N-acetylmuramoyl-L-alanyl-D-glutamate <=> ADP + H+ + phosphate + UDP-N-acetylmuramoyl-L-alanyl-alpha-D-glutamyl-L-lysine in the cytosol. UDP-N-acetylmuramoyl-L-alanyl-D-glutamate:L-lysine ligase, encoded by BBBR_RS08560 or BBBR_RS08560.
- H+ + NADH + UDP-N-acetyl-3-O-(1-carboxyvinyl)-D-glucosamine => NAD+ + UDP-N-acetylmuramate in the cytosol. UDP-N-acetylmuramate:NADP+ oxidoreductase, encoded by BBBR_RS08205.

Subsystem: Cell wall biosynthesis